Reactions with no subsystem in Rothia dentocariosa (strain ATCC 17931 / CDC X599 / XDIA) (part 1 of 4)
Subsystem of Path2Models BMID000000140642, a genome-scale metabolic model of Rothia dentocariosa (strain ATCC 17931 / CDC X599 / XDIA). It holds 607 reactions and 354 genes.

1. citrate oxaloacetate-lyase (forming acetate from the pro-S carboxymethyl group of citrate) (MNXR1171_i), EC 4.1.3.6
   citrate ⇌ acetate + oxaloacetate  (intracellular)
   Genes: HMPREF0733_RS03030
   KEGG R00362

2. O3-acetyl-L-serine:thiosulfate 2-amino-2-carboxyethyltransferase (reducing, L-cysteine-forming) (MNXR15807_i), EC 2.5.1.47, 2.5.1.49, 4.2.99.8
   H(+) + thioredoxin + trioxidosulfanidosulfate(1-) + O-acetyl-L-serine zwitterion ⇌ thioredoxin disulfide + acetate + L-cysteine zwitterion + HSO(3)(-)  (intracellular)
   Genes: cysK or HMPREF0733_RS05340 or HMPREF0733_RS07180
   KEGG R04859

3. O3-Acetyl-L-serine acetate-lyase (adding hydrogen sulfide) (MNXR15376_i), EC 2.5.1.47
   2 H(+) + acetate + L-selenocysteine zwitterion ⇌ H(+) + O-acetyl-L-serine zwitterion + hydrogen selenide  (intracellular)
   Genes: MetaCyc_GHPW_2213_MONOMER
   KEGG R03601

4. O-acetyl-L-homoserine:methanethiol 3-amino-3-carboxypropyltransferase (MNXR585_i), EC 2.5.1.49, 4.2.99.10
   H(+) + acetate + L-methionine zwitterion ⇌ methanethiol + O-acetyl-L-homoserine zwitterion  (intracellular)
   Genes: MetaCyc_GHPW_70_MONOMER or MetaCyc_GHPW_1156_MONOMER or MetaCyc_GHPW_1553_MONOMER
   KEGG R00651

5. RXN-14007
   1-methylthio-xylulose 5-phosphate: C6H11O7PS + 2 H(+) ⇌ 1-deoxy-D-xylulose 5-phosphate(2-) + methanethiol  (intracellular)

6. R07464 (MNXR17318_i)
   4-methyl-5-(2-phosphonatooxyethyl)thiazole(2-) ⇌ C15815 + 1-deoxy-D-xylulose 5-phosphate(2-) + L-tyrosine zwitterion  (intracellular)
   Genes: HMPREF0733_RS06185
   KEGG R07464

7. R07465 (MNXR17319_i)
   2-iminoacetate + C15815 + L-tyrosine zwitterion ⇌ 4-methyl-5-(2-phosphonatooxyethyl)thiazole(2-)  (intracellular)
   Genes: HMPREF0733_RS06185
   KEGG R07465

8. MNXR24802_i, EC 2.8.1.10
   2-iminoacetate + 1-deoxy-D-xylulose 5-phosphate(2-) + a thiocarboxy-adenylated-[ThiS-Protein] ⇌ a ThiS sulfur-carrier protein + 2 H2O + (R,Z)- 2-(2-carboxy-4-methylthiazol-5(2H)-ylidene)ethyl phosphate  (intracellular)

9. MNXR24017_i, EC 2.7.7.73
   diphosphate(3-) + a carboxy-adenylated-[ThiS sulfur-carrier protein] ⇌ a ThiS sulfur-carrier protein + ATP  (intracellular)

10. MNXR62641_i, EC 2.5.1.3
   2 H(+) + 2-Methyl-4-amino-5-hydroxymethylpyrimidine diphosphate + (R,Z)- 2-(2-carboxy-4-methylthiazol-5(2H)-ylidene)ethyl phosphate ⇌ diphosphate(3-) + CO(2) + thiamine(1+) monophosphate(2-)  (intracellular)
   Genes: MetaCyc_GHPW_1344_MONOMER

11. pyruvate:NAD+ 2-oxidoreductase (CoA-acetylating) (MNXR4132_i), EC 1.2.1.-, 1.2.1.51, 1.2.4.1, 1.8.1.4, 2.3.1.12
   CoA + pyruvate + NAD(+) ⇌ NADH(2-) + CO(2) + acetyl-CoA(4-)  (intracellular)
   Genes: lpdA or HMPREF0733_RS02860 or HMPREF0733_RS02865 or HMPREF0733_RS02945 or HMPREF0733_RS02950 or HMPREF0733_RS02955 or HMPREF0733_RS07020 or aceE or MetaCyc_GHPW_2217_MONOMER
   KEGG R00209

12. Acetyl-CoA:carbon-dioxide ligase (ADP-forming) (MNXR48676_i), EC 6.4.1.2
   acetyl-CoA(4-) + Carboxybiotin-carboxyl-carrier protein ⇌ malonyl-CoA(5-) + Holo-[carboxylase]  (intracellular)
   Genes: HMPREF0733_RS07030
   KEGG R04386

13. biotin-carboxyl-carrier-protein:carbon-dioxide ligase (ADP-forming) (MNXR48675_i), EC 6.3.4.14
   ATP + bicarbonate + Holo-[carboxylase] ⇌ Carboxybiotin-carboxyl-carrier protein + ADP + phosphate  (intracellular)
   Genes: HMPREF0733_RS07030
   KEGG R04385

14. MNXR63950_i, EC 2.3.1.16, 2.3.1.n11
   CoA + 3-oxo-5,6-dehydrosuberyl-CoA ⇌ acetyl-CoA(4-) + 2,3-dehydroadipyl-CoA  (intracellular)

15. MNXR63951_i, EC 4.2.1.17
   H2O + 2,3-dehydroadipyl-CoA ⇌ 3-hydroxyadipyl-CoA  (intracellular)
   Genes: MetaCyc_GHPW_611_MONOMER or MetaCyc_GHPW_612_MONOMER

16. Acetyl-CoA:kanamycin-B N6'-acetyltransferase (MNXR8067_i), EC 2.3.1.82
   H(+) + CoA + N(6')-acetylkanamycin B(4+) ⇌ acetyl-CoA(4-) + kanamycin B(5+)  (intracellular)
   Genes: MetaCyc_GHPW_2098_MONOMER
   KEGG R01889

17. MNXR63213_i, EC 2.3.1.174
   CoA + 3-oxoadipyl-CoA(5-) ⇌ acetyl-CoA(4-) + succinyl-CoA  (intracellular)

18. MNXR61980_i, EC 2.3.1.46
   CoA + O-succinyl-L-homoserinate(1-) ⇌ L-homoserine zwitterion + succinyl-CoA  (intracellular)

19. MNXR64187_i, EC 6.2.1.5
   ADP + phosphate + succinyl-CoA ⇌ CoA + succinate(2-) + ATP  (intracellular)
   Genes: MetaCyc_GHPW_545_MONOMER or MetaCyc_GHPW_546_MONOMER

20. succinate:acceptor oxidoreductase (MNXR56677_i), EC 1.3.99.1
   AH2 + fumarate(2-) ⇌ succinate(2-) + an oxidized electron acceptor  (intracellular)
   Genes: sdhC or HMPREF0733_RS06450 or sdhA or HMPREF0733_RS06460 or MetaCyc_GHPW_1394_MONOMER or MetaCyc_GHPW_1395_MONOMER or MetaCyc_GHPW_1396_MONOMER or MetaCyc_GHPW_1397_MONOMER
   KEGG R00412

21. MNXR62396_i, EC 1.97.1.-
   2 H2O + chlorite + an oxidized electron acceptor ⇌ H(+) + perchlorate + AH2  (intracellular)
   Genes: MetaCyc_GHPW_327_MONOMER

22. Chlorite:acceptor oxidoreductase (MNXR57803_i), EC 1.97.1.1
   H(+) + H2O + chlorite + an oxidized electron acceptor ⇌ AH2 + chlorate  (intracellular)
   KEGG R03575

23. MNXR61342_i, EC 1.14.99.36
   AH2 + 2 retinal ⇌ an oxidized electron acceptor + 15,15'-dihydroxy-beta-carotene  (intracellular)
   Genes: MetaCyc_GHPW_851_MONOMER
   KEGG R10085

24. MNXR61340_i, EC 1.14.99.36
   H2O + an oxidized electron acceptor + beta-carotene 15,15' epoxide ⇌ AH2 + dioxygen + all-trans-beta-carotene  (intracellular)
   Genes: MetaCyc_GHPW_851_MONOMER
   KEGG R10083

25. MNXR61977_i, EC 1.14.99.3
   2 H(+) + 3 AH2 + heme b + 3 dioxygen ⇌ Fe(2+) + 3 H2O + biliverdin(2-) + carbon monoxide + 3 an oxidized electron acceptor  (intracellular)
   Genes: MetaCyc_GHPW_1236_MONOMER

26. MNXR57577_i, EC 4.1.99.17
   3 H(+) + 5'-deoxyadenosine + formate + L-methionine zwitterion + 4-amino-2-methyl-5-phosphonatomethylpyrimidine(2-) + carbon monoxide ⇌ S-adenosyl-L-methionine + 5-amino-1-(5-phosphonato-D-ribosyl)imidazol-3-ium  (intracellular)

27. S-adenosyl-L-methionine:tRNA 5-methylaminomethyl-2-thiouridine methyltransferase (MNXR59168_i), EC 2.1.1.61
   H(+) + S-adenosyl-L-homocysteine + tRNA containing 5-methylaminomethyl-2-thiouridylate ⇌ S-adenosyl-L-methionine + a tRNA containing 5-aminomethyl-2-thiouridine  (intracellular)
   Genes: MetaCyc_GHPW_72_MONOMER
   KEGG R00601

28. MNXR6043_i, EC 2.1.1.107
   S-adenosyl-L-homocysteine + precorrin-2(7-) ⇌ S-adenosyl-L-methionine + precorrin-1(8-)  (intracellular)
   Genes: MetaCyc_GHPW_154_MONOMER or MetaCyc_GHPW_2141_MONOMER

29. S-adenosyl-L-methionine:uroporphyrinogen-III C-methyltransferase (MNXR5475_i), EC 2.1.1.107
   H(+) + S-adenosyl-L-homocysteine + precorrin-1(8-) ⇌ S-adenosyl-L-methionine + uroporphyrinogen III(8-)  (intracellular)
   Genes: MetaCyc_GHPW_154_MONOMER or MetaCyc_GHPW_2141_MONOMER
   KEGG R07237

30. MNXR5286_i, EC 2.1.1.107
   H(+) + 2 S-adenosyl-L-homocysteine + precorrin-2(7-) ⇌ 2 S-adenosyl-L-methionine + uroporphyrinogen III(8-)  (intracellular)
   Genes: MetaCyc_GHPW_154_MONOMER or MetaCyc_GHPW_2141_MONOMER

31. MNXR63990_i, EC 2.8.1.8
   2 5'-deoxyadenosine + 2 L-methionine zwitterion + a [lipoyl-carrier protein] N6-lipoyl-L-lysine ⇌ 2 S-adenosyl-L-methionine + a [lipoyl-carrier protein] N6-octanoyl-L-lysine + 2 hydrogen sulfide  (intracellular)
   Genes: MetaCyc_GHPW_11_MONOMER

32. MNXR63989_i, EC 2.3.1.181
   an octanoyl-[acp] + lipoylprotein ⇌ a [lipoyl-carrier protein] N6-octanoyl-L-lysine + holo-[acyl-carrier protein]  (intracellular)
   Genes: MetaCyc_GHPW_10_MONOMER

33. MNXR62756_i, EC 2.3.1.-
   a [glycine-cleavage complex H protein] N6-octanoyl-L-lysine + lipoylprotein ⇌ a [lipoyl-carrier protein] N6-octanoyl-L-lysine + glycine cleavage system lipoyl carrier  (intracellular)

34. MNXR63877_i
   ATP + octanoate + lipoylprotein ⇌ diphosphate(3-) + AMP + a [lipoyl-carrier protein] N6-octanoyl-L-lysine  (intracellular)

35. RXN66-480
   phytenate: C20H37O2 + ATP + CoA ⇌ phytenoyl-CoA: C41H68N7O17P3S + AMP + diphosphate(3-)  (intracellular)
   Genes: MetaCyc_GHPW_1697_MONOMER or MetaCyc_GHPW_628_MONOMER or MetaCyc_GHPW_1651_MONOMER

36. MNXR54932_i, EC 6.2.1.20
   ATP + laurate + holo-[acyl-carrier protein] ⇌ diphosphate(3-) + AMP + a dodecanoyl-[acp]  (intracellular)
   Genes: MetaCyc_GHPW_874_MONOMER

37. MNXR37884_i, EC 2.3.1.41
   CO(2) + a 3-oxo-myristoyl-[acp] + holo-[acyl-carrier protein] ⇌ a dodecanoyl-[acp] + a malonyl-[acp]  (intracellular)
   Genes: MetaCyc_GHPW_616_MONOMER or MetaCyc_GHPW_618_MONOMER or MetaCyc_GHPW_1861_MONOMER or MetaCyc_GHPW_1863_MONOMER or MetaCyc_GHPW_2184_MONOMER

38. MNXR37881_i, EC 2.3.1.41
   CO(2) + a 3-oxo-octanoyl-[acp] + holo-[acyl-carrier protein] ⇌ a malonyl-[acp] + a hexanoyl-[acp]  (intracellular)
   Genes: MetaCyc_GHPW_616_MONOMER or MetaCyc_GHPW_618_MONOMER or MetaCyc_GHPW_1861_MONOMER or MetaCyc_GHPW_1863_MONOMER or MetaCyc_GHPW_2184_MONOMER

39. MNXR24531_i, EC 2.3.1.41
   CoA + CO(2) + a 3-oxo-behenoyl-[acp] ⇌ icosanoyl-CoA(4-) + a malonyl-[acp]  (intracellular)
   Genes: MetaCyc_GHPW_616_MONOMER or MetaCyc_GHPW_618_MONOMER or MetaCyc_GHPW_1861_MONOMER or MetaCyc_GHPW_1863_MONOMER or MetaCyc_GHPW_2184_MONOMER

40. MNXR37882_i, EC 2.3.1.41
   CO(2) + a 3-oxo-decanoyl-[acp] + holo-[acyl-carrier protein] ⇌ an octanoyl-[acp] + a malonyl-[acp]  (intracellular)
   Genes: MetaCyc_GHPW_616_MONOMER or MetaCyc_GHPW_618_MONOMER or MetaCyc_GHPW_1861_MONOMER or MetaCyc_GHPW_1863_MONOMER or MetaCyc_GHPW_2184_MONOMER

41. MNXR37668_i, EC 6.2.1.20
   ATP + octanoate + holo-[acyl-carrier protein] ⇌ diphosphate(3-) + AMP + an octanoyl-[acp]  (intracellular)
   Genes: MetaCyc_GHPW_874_MONOMER

42. MNXR62757_i, EC 2.3.1.181
   holo-[acyl-carrier protein] + a [glycine-cleavage complex H protein] N6-octanoyl-L-lysine ⇌ an octanoyl-[acp] + glycine cleavage system lipoyl carrier  (intracellular)
   Genes: MetaCyc_GHPW_10_MONOMER

43. MNXR23950_i, EC 1.3.1.9
   H(+) + NADH(2-) + a trans oct-2-enoyl-[acp] ⇌ an octanoyl-[acp] + NAD(+)  (intracellular)

44. MNXR63794_i, EC 2.3.1.41
   H(+) + an octanoyl-[acp] + malonyl-CoA ⇌ CoA + CO(2) + a 3-oxo-decanoyl-[acp]  (intracellular)
   Genes: MetaCyc_GHPW_616_MONOMER or MetaCyc_GHPW_618_MONOMER or MetaCyc_GHPW_1861_MONOMER or MetaCyc_GHPW_1863_MONOMER or MetaCyc_GHPW_2184_MONOMER

45. MNXR23871_i, EC 1.1.1.100
   H(+) + NADPH + a 3-oxo-decanoyl-[acp] ⇌ NADP(+) + an (R)-3-hydroxydecanoyl-[acp]  (intracellular)

46. MNXR20342_i, EC 4.2.1.59
   H2O + a trans-Δ2-decenoyl-[acp] ⇌ an (R)-3-hydroxydecanoyl-[acp]  (intracellular)

47. 5-dehydro-D-gluconate:NADP+ 2-oxidoreductase (MNXR10005_i), EC 1.1.1.-, 1.1.1.215
   H(+) + NADPH + 2,5-didehydro-D-gluconate ⇌ NADP(+) + 5-dehydro-D-gluconate  (intracellular)
   KEGG R08879

48. nitric oxide, NADPH2:oxygen oxidoreductase (MNXR3850_i), EC 1.14.12.17
   H(+) + 2 nitrate + NADP(+) ⇌ 2 nitric oxide + 2 dioxygen + NADPH  (intracellular)
   Genes: MetaCyc_GHPW_1280_MONOMER
   KEGG R05725

49. MNXR22275_i, EC 1.7.9.-
   H2O + 2 an oxidized pseudoazurin + dinitrogen oxide ⇌ 2 H(+) + a reduced pseudoazurin + 2 nitric oxide  (intracellular)
   Genes: MetaCyc_GHPW_1916_MONOMER

50. MNXR62050_i, EC 1.7.2.5
   H2O + 2 ferricytochrome c + dinitrogen oxide ⇌ 2 H(+) + 2 a reduced c-type cytochrome + 2 nitric oxide  (intracellular)
   Genes: MetaCyc_GHPW_1916_MONOMER

51. MNXR62554_i, EC 1.7.2.4
   H2O + 2 ferricytochrome c + dinitrogen ⇌ 2 H(+) + 2 a reduced c-type cytochrome + dinitrogen oxide  (intracellular)

52. MNXR62051_i, EC 1.7.2.1
   H2O + nitric oxide + ferricytochrome c ⇌ 2 H(+) + nitrite + a reduced c-type cytochrome  (intracellular)

53. MNXR63083_i, EC 1.7.2.-
   3 H(+) + a reduced c-type cytochrome + nitric oxide ⇌ ferricytochrome c + hydroxylamine  (intracellular)

54. MNXR61976_i, EC 1.7.2.-
   H2O + 2 ferricytochrome c + hydroxylamine ⇌ 5 H(+) + nitrite + 2 a reduced c-type cytochrome  (intracellular)

55. MNXR63084_i
   a reduced c-type cytochrome + an oxidized cytochrome c554 ⇌ a reduced cytochrome c554 + ferricytochrome c  (intracellular)

56. MNXR61914_i, EC 1.9.3.1
   2 H2O + 4 ferricytochrome c ⇌ 4 a reduced c-type cytochrome + dioxygen  (intracellular)
   Genes: MetaCyc_GHPW_684_MONOMER or MetaCyc_GHPW_788_MONOMER or MetaCyc_GHPW_1978_MONOMER or MetaCyc_GHPW_1979_MONOMER or MetaCyc_GHPW_1980_MONOMER or MetaCyc_GHPW_1984_MONOMER

57. MNXR61449_i, EC 1.10.2.2
   2 a reduced c-type cytochrome + L-glutamine residue ⇌ an ubiquinol + 2 ferricytochrome c  (intracellular)
   Genes: MetaCyc_GHPW_1982_MONOMER

58. MNXR63948_i, EC 1.3.5.2, 1.3.99.11
   (S)-dihydroorotate + L-glutamine residue ⇌ an ubiquinol + orotate  (intracellular)
   Genes: MetaCyc_GHPW_1974_MONOMER

59. MNXR64189_i, EC 1.3.5.1
   succinate(2-) + L-glutamine residue ⇌ an ubiquinol + fumarate(2-)  (intracellular)
   Genes: MetaCyc_GHPW_1397_MONOMER

60. MNXR63940_i, EC 1.7.99.4
   nitrite + H2O + L-glutamine residue ⇌ an ubiquinol + nitrate  (intracellular)
   Genes: MetaCyc_GHPW_324_MONOMER or MetaCyc_GHPW_325_MONOMER or MetaCyc_GHPW_326_MONOMER or MetaCyc_GHPW_327_MONOMER

61. MNXR63906_i, EC 1.10.3.-
   4 H(+) + 2 H2O + 2 L-glutamine residue ⇌ 4 H(+) + 2 an ubiquinol + dioxygen  (intracellular)
   Genes: MetaCyc_GHPW_1795_MONOMER or MetaCyc_GHPW_1796_MONOMER

62. MNXR62587_i, EC 1.10.3.10, 1.10.3.11
   5 H(+) + 2 H2O + 2 L-glutamine residue ⇌ 5 H(+) + 2 an ubiquinol + dioxygen  (intracellular)
   Genes: MetaCyc_GHPW_1795_MONOMER or MetaCyc_GHPW_1796_MONOMER

63. MNXR63900_i, EC 1.1.5.3
   L-glutamine residue + sn-glycerol 3-phosphate(2-) ⇌ an ubiquinol + glycerone phosphate  (intracellular)

64. MNXR63912_i, EC 1.6.5.3, 1.6.5.9
   H(+) + NADH(2-) + L-glutamine residue ⇌ an ubiquinol + NAD(+)  (intracellular)
   Genes: MetaCyc_GHPW_1408_MONOMER

65. MNXR62045_i, EC 1.6.5.3
   5 H(+) + NADH(2-) + L-glutamine residue ⇌ 4 H(+) + an ubiquinol + NAD(+)  (intracellular)
   Genes: MetaCyc_GHPW_1408_MONOMER

66. 2-Oxoglutarate dehydrogenase complex (MNXR595_i), EC 1.2.1.52, 1.2.4.2, 1.8.1.4, 2.3.1.61
   CoA + 2-oxoglutarate + NAD(+) ⇌ NADH(2-) + CO(2) + succinyl-CoA(5-)  (intracellular)
   Genes: lpdA or sucB or HMPREF0733_RS00140 or HMPREF0733_RS07020
   KEGG R08549

67. 2-oxoglutarate:[dihydrolipoyllysine-residue succinyltransferase]-lipoyllysine 2-oxidoreductase (decarboxylating, acceptor-succinylating) (MNXR48458_i), EC 1.2.4.2
   2 H(+) + 2-oxoglutarate + Enzyme N6-(lipoyl)lysine ⇌ CO(2) + [Dihydrolipoyllysine-residue succinyltransferase] S-succinyldihydrolipoyllysine  (intracellular)
   Genes: lpdA or sucB or HMPREF0733_RS00140 or HMPREF0733_RS07020
   KEGG R01700

68. RXN-13158.c (MNXR5662_i), EC 1.1.1.85
   NAD(+) + (2R,3S)-3-isopropylmalate(2-) ⇌ NADH(2-) + CO(2) + 4-methyl-2-oxopentanoate  (intracellular)
   Genes: HMPREF0733_RS10500 or MetaCyc_GHPW_2250_MONOMER
   KEGG R10052

69. MNXR61998_i, EC 1.2.4.4
   H(+) + 4-methyl-2-oxopentanoate + an [apo BCAA dehydrogenase E2 protein] N6-lipoyl-L-lysine ⇌ a [apo BCAA dehydrogenase E2 protein] N6-S-[3-methylbutanoyl]dihydrolipoyl-L-lysine + CO(2)  (intracellular)
   Genes: MetaCyc_GHPW_635_MONOMER

70. MNXR63219_i
   H(+) + a 2(R)-hydroperoxy fatty acid ⇌ CO(2) + H2O + fatty aldehyde  (intracellular)

71. MNXR64148_i, EC 1.2.1.-
   H2O + fatty aldehyde + NAD(+) ⇌ 2 H(+) + NADH(2-) + a straight chain 2,3,4-saturated fatty acid  (intracellular)
   Genes: MetaCyc_GHPW_1476_MONOMER

72. MNXR64149_i, EC 6.2.1.-
   diphosphate(3-) + AMP + a straight chain 2,3,4-saturated fatty acyl CoA ⇌ CoA + ATP + a straight chain 2,3,4-saturated fatty acid  (intracellular)
   Genes: MetaCyc_GHPW_1697_MONOMER

73. MNXR22349_i
   NADH(2-) + H2O ⇌ (6R)-6beta-hydroxy-1,4,5,6-tetrahydronicotinamide adenine dinucleotide  (intracellular)

74. MNXR22555_i, EC 1.2.1.3
   H2O + D-glyceraldehyde 3-phosphate + NAD(+) ⇌ 2 H(+) + NADH(2-) + 3-phospho-D-glycerate  (intracellular)
   Genes: MetaCyc_GHPW_1476_MONOMER

75. MNXR62331_i, EC 1.2.1.27
   H(+) + NADH(2-) + bicarbonate + propanoyl-CoA ⇌ CoA + H2O + NAD(+) + (S)-methylmalonate semialdehyde  (intracellular)
   Genes: MetaCyc_GHPW_1991_MONOMER

76. RXN-14056
   (R)-methylmalonate-semialdehyde ⇌ (S)-methylmalonate semialdehyde  (intracellular)

77. 3-methyl-2-oxobutanoate:NAD+ oxidoreductase (CoA-mehtylpropanoylating) (MNXR3956_i), EC 1.2.1.25
   CoA + 3-methyl-2-oxobutanoate + NAD(+) ⇌ NADH(2-) + CO(2) + isobutyryl-CoA  (intracellular)
   Genes: MetaCyc_GHPW_614_MONOMER
   KEGG R01210

78. MNXR62608_i, EC 4.1.1.32
   CO(2) + phosphoenolpyruvate + IDP ⇌ ITP(3-) + oxaloacetate  (intracellular)
   Genes: MetaCyc_GHPW_1278_MONOMER

79. MNXR20228_i, EC 4.1.3.34
   oxaloacetate + a [citrate-lyase] (acetyl form) ⇌ a [citrate-lyase] (citryl form)  (intracellular)
   Genes: MetaCyc_GHPW_651_MONOMER

80. MNXR20229_i, EC 2.8.3.10
   citrate + a [citrate-lyase] (acetyl form) ⇌ a [citrate-lyase] (citryl form) + acetate  (intracellular)

81. MNXR20224_i, EC 6.2.1.22
   acetate + ATP + a [citrate-lyase] (thiol form) ⇌ diphosphate(3-) + AMP + a [citrate-lyase] (acetyl form)  (intracellular)

82. MNXR19391_i, EC 2.3.1.49
   S-acetylphosphopantotheine(2-) + a [citrate-lyase] (thiol form) ⇌ D-pantetheine 4'-phosphate + a [citrate-lyase] (acetyl form)  (intracellular)

83. MNXR20227_i, EC 3.1.2.16
   6 H2O + a [citrate-lyase] (acetyl form) ⇌ 6 acetate + a [citrate-lyase] (thiol form)  (intracellular)

84. MNXR20754_i, EC 4.99.1.2
   H(+) + phenylmercury acetate ⇌ Hg(2+) + benzene + acetate  (intracellular)

85. Hg:NADP+ oxidoreductase (MNXR7463_i), EC 1.16.1.1
   H(+) + mercury(0) + NADP(+) ⇌ Hg(2+) + NADPH  (intracellular)
   Genes: MetaCyc_GHPW_570_MONOMER
   KEGG R02807

86. RXN66-484
   pristanate + CoA + ATP ⇌ pristanoyl-CoA + diphosphate(3-) + AMP  (intracellular)
   Genes: MetaCyc_GHPW_1697_MONOMER

87. MNXR63930_i, EC 6.2.1.20
   ATP + fatty acid anion + holo-[acyl-carrier protein] ⇌ diphosphate(3-) + AMP + a 2,3,4-saturated fatty acyl-[acp]  (intracellular)
   Genes: MetaCyc_GHPW_874_MONOMER

88. MNXR20330_i, EC 1.3.1.9
   H(+) + NADH(2-) + a trans-2-enoyl-[acyl-carrier protein] ⇌ a 2,3,4-saturated fatty acyl-[acp] + NAD(+)  (intracellular)

89. MNXR20331_i, EC 1.3.1.10
   H(+) + a trans-2-enoyl-[acyl-carrier protein] + NADPH ⇌ NADP(+) + a 2,3,4-saturated fatty acyl-[acp]  (intracellular)

90. MNXR36837_i, EC 2.3.1.41
   CO(2) + a 3-oxoacyl-[acp] + holo-[acyl-carrier protein] ⇌ a 2,3,4-saturated fatty acyl-[acp] + a malonyl-[acp]  (intracellular)
   Genes: MetaCyc_GHPW_616_MONOMER or MetaCyc_GHPW_618_MONOMER or MetaCyc_GHPW_1861_MONOMER or MetaCyc_GHPW_1863_MONOMER or MetaCyc_GHPW_2184_MONOMER

91. MNXR63931_i, EC 2.3.1.51
   a 1,2-diacylglycerol-3-phosphate + holo-[acyl-carrier protein] ⇌ 1-acyl-sn-glycerol 3-phosphate + a 2,3,4-saturated fatty acyl-[acp]  (intracellular)
   Genes: MetaCyc_GHPW_1699_MONOMER

92. acyl-ACP:1-acyl-sn-glycerol-3-phosphate 2-O-acyltransferase (MNXR61131_i), EC 2.3.1.51
   a 1,2-diacylglycerol-3-phosphate + holo-[acyl-carrier protein] ⇌ 1-acyl-sn-glycerol 3-phosphate + acyl-[acyl-carrier protein]  (intracellular)
   Genes: MetaCyc_GHPW_1699_MONOMER
   KEGG R09381

93. MNXR61508_i, EC 2.3.1.41
   CO(2) + a 3-oxoacyl-[acp] + holo-[acyl-carrier protein] ⇌ a malonyl-[acp] + acyl-[acyl-carrier protein]  (intracellular)
   Genes: MetaCyc_GHPW_616_MONOMER or MetaCyc_GHPW_618_MONOMER or MetaCyc_GHPW_1861_MONOMER or MetaCyc_GHPW_1863_MONOMER or MetaCyc_GHPW_2184_MONOMER

94. MNXR37931_i
   a cis-Δ3-decenoyl-[acp] + a malonyl-[acp] ⇌ a 3-oxo-cis-Δ5-dodecenoyl-[acp] + CO(2) + holo-[acyl-carrier protein]  (intracellular)

95. MNXR24130_i, EC 1.1.1.100
   H(+) + a 3-oxo-cis-Δ5-dodecenoyl-[acp] + NADPH ⇌ a 3R-hydroxy cis Δ5-dodecenoyl-[acp] + NADP(+)  (intracellular)
   Genes: MetaCyc_GHPW_229_MONOMER or MetaCyc_GHPW_620_MONOMER or MetaCyc_GHPW_1960_MONOMER

96. MNXR24131_i, EC 4.2.1.59
   a trans-Δ3-cis-Δ5-dodecenoyl-[acp] + H2O ⇌ a 3R-hydroxy cis Δ5-dodecenoyl-[acp]  (intracellular)

97. tetrachlorophenol,NADPH:oxygen oxidoreductase (hydroxylating) (MNXR57197_i), EC 1.14.13.50
   H2O + NADP(+) + Tetrachlorohydroquinone ⇌ H(+) + 2,3,5,6-tetrachlorophenol + dioxygen + NADPH  (intracellular)
   Genes: MetaCyc_GHPW_867_MONOMER
   KEGG R07191

98. ammonia monooxygenase (MNXR61178_i), EC 1.14.99.39
   H2O + hydroxylamine + an oxidized electron acceptor ⇌ NH4(+) + AH2 + dioxygen  (intracellular)
   KEGG R09519

99. MNXR62055_i, EC 1.14.-.-
   H2O + 3-demethylubiquinol-8 + an oxidized electron acceptor ⇌ 5-methoxy-2-methyl-3-octaprenylhydroquinone + AH2 + dioxygen  (intracellular)

100. MNXR36762_i, EC 2.1.1.201
   H(+) + 5-methoxy-2-methyl-3-octaprenylhydroquinone + S-adenosyl-L-homocysteine ⇌ S-adenosyl-L-methionine + 6-methoxy-2-octaprenylhydroquinone  (intracellular)
   Genes: MetaCyc_GHPW_415_MONOMER

101. MNXR36761_i, EC 1.14.13.-
   H2O + NADP(+) + 6-methoxy-2-octaprenylhydroquinone ⇌ H(+) + 2-methoxy-6-(all-trans-octaprenyl)phenol + dioxygen + NADPH  (intracellular)

102. Octadecanal alkane-lyase (MNXR8543_i), EC 4.1.99.5
   H2O + heptadecane + formate + 2 NADP(+) ⇌ H(+) + octadecanal + dioxygen + 2 NADPH  (intracellular)
   KEGG R03728

103. MNXR62898_i, EC 4.1.99.-
   H2O + octadecanal ⇌ H(+) + heptadecane + formate  (intracellular)

104. R09094 (MNXR55423_i)
   H(+) + formate ⇌ CO(2) + H2  (intracellular)
   KEGG R09094

105. MNXR22886_i, EC 4.1.1.72
   H(+) + 3-methyl-2-oxobutanoate ⇌ CO(2) + isobutyraldehyde  (intracellular)
   Genes: MetaCyc_GHPW_2262_MONOMER

106. MNXR22890_i, EC 1.1.1.1
   H(+) + NADH(2-) + isobutyraldehyde ⇌ isobutanol + NAD(+)  (intracellular)
   Genes: MetaCyc_GHPW_536_MONOMER or MetaCyc_GHPW_1015_MONOMER or MetaCyc_GHPW_1052_MONOMER

107. MNXR62675_i, EC 1.2.1.-
   H(+) + NADH(2-) + propanoyl-CoA ⇌ CoA + NAD(+) + propanal  (intracellular)

108. MNXR23954_i, EC 1.3.1.9
   H(+) + NADH(2-) + a trans hexadecenoyl-[acp] ⇌ a palmitoyl-[acp] + NAD(+)  (intracellular)

109. MNXR37887_i, EC 3.1.2.14
   H2O + a palmitoyl-[acp] ⇌ H(+) + palmitate + holo-[acyl-carrier protein]  (intracellular)

110. MNXR62886_i, EC 6.2.1.20
   stearate + ATP + holo-[acyl-carrier protein] ⇌ diphosphate(3-) + AMP + a stearoyl-[acp]  (intracellular)

111. MNXR63775_i, EC 3.1.2.14
   H2O + a stearoyl-[acp] ⇌ H(+) + stearate + holo-[acyl-carrier protein]  (intracellular)

112. MNXR37883_i, EC 2.3.1.41
   CO(2) + a 3-oxo-dodecanoyl-[acp] + holo-[acyl-carrier protein] ⇌ a decanoyl-[acp] + a malonyl-[acp]  (intracellular)
   Genes: MetaCyc_GHPW_616_MONOMER or MetaCyc_GHPW_618_MONOMER or MetaCyc_GHPW_1861_MONOMER or MetaCyc_GHPW_1863_MONOMER or MetaCyc_GHPW_2184_MONOMER

113. MNXR23951_i, EC 1.3.1.9
   H(+) + NADH(2-) + a trans-Δ2-decenoyl-[acp] ⇌ a decanoyl-[acp] + NAD(+)  (intracellular)

114. MNXR63795_i, EC 2.3.1.41
   H(+) + a decanoyl-[acp] + malonyl-CoA ⇌ CoA + CO(2) + a 3-oxo-dodecanoyl-[acp]  (intracellular)
   Genes: MetaCyc_GHPW_616_MONOMER or MetaCyc_GHPW_618_MONOMER or MetaCyc_GHPW_1861_MONOMER or MetaCyc_GHPW_1863_MONOMER or MetaCyc_GHPW_2184_MONOMER

115. MNXR23874_i, EC 1.1.1.100
   H(+) + NADPH + a 3-oxo-dodecanoyl-[acp] ⇌ a (R)-3-hydroxydodecanoyl-[acp] + NADP(+)  (intracellular)

116. MNXR23875_i, EC 4.2.1.59
   H2O + a trans dodec-2-enoyl-[acp] ⇌ a (R)-3-hydroxydodecanoyl-[acp]  (intracellular)

117. MNXR64012_i, EC 1.1.1.100
   H(+) + a cis-delta19-3-oxo-C38:1-[acp] + NADPH ⇌ a cis-delta19-3-hydroxyC38:1-[acp] + NADP(+)  (intracellular)

118. MNXR64043_i, EC 1.1.1.100
   H(+) + a cis-delta21-3-oxo-C40:1-[acp] + NADPH ⇌ a cis-delta21-3-hydroxyC40:1-[acp] + NADP(+)  (intracellular)

119. MNXR23882_i, EC 1.1.1.100
   H(+) + NADPH + a 3-oxo-palmitoyl-[acp] ⇌ an (R)-3-hydroxypalmitoyl-[acp] + NADP(+)  (intracellular)

120. MNXR20008_i, EC 4.2.1.59
   H2O + a trans hexadecenoyl-[acp] ⇌ an (R)-3-hydroxypalmitoyl-[acp]  (intracellular)

121. L-serine:NADP+ 3-oxidoreductase (MNXR3337_i), EC 1.1.1.276
   2 H(+) + L-3-oxoalaninate + NADPH ⇌ NADP(+) + L-serine  (intracellular)
   Genes: MetaCyc_GHPW_2144_MONOMER
   KEGG R06126

122. MNXR64021_i, EC 1.1.1.100
   H(+) + a cis-delta11-3-oxo-C30:1-[acp] + NADPH ⇌ a cis-delta11-3-hydroxyC30:1-[acp] + NADP(+)  (intracellular)

123. MNXR64035_i, EC 1.1.1.100
   H(+) + a cis-delta9-3-oxo-C28:1-[acp] + NADPH ⇌ a cis-delta9-3-hydroxyC28:1-[acp] + NADP(+)  (intracellular)

124. MNXR64079_i, EC 1.1.1.100
   H(+) + a cis,cis-delta17,29-3-oxo-C48:2-[acp] + NADPH ⇌ a cis,cis-delta17,29-3-hydroxyC48:2-[acp] + NADP(+)  (intracellular)
   Genes: MetaCyc_GHPW_229_MONOMER or MetaCyc_GHPW_620_MONOMER or MetaCyc_GHPW_1960_MONOMER

125. MNXR21506_i, EC 1.1.1.100
   H(+) + a 3-oxo-glutaryl-[acp] methyl ester + NADPH ⇌ a 3R-hydroxyglutaryl-[acp] methyl ester + NADP(+)  (intracellular)

126. MNXR23888_i, EC 1.1.1.100
   H(+) + a 3-oxo-petroslinoyl-[acp] + NADPH ⇌ a (R)-3-hydroxypetroselinoyl-[acp] + NADP(+)  (intracellular)

127. MNXR64039_i, EC 1.1.1.100
   H(+) + a cis-delta13-3-oxo-C32:1-[acp] + NADPH ⇌ a cis-delta13-3-hydroxyC32:1-[acp] + NADP(+)  (intracellular)

128. MNXR64051_i, EC 1.1.1.100
   H(+) + a cis-delta15-3-oxo-C34:1-[acp] + NADPH ⇌ a cis-delta15-3-hydroxyC34:1-[acp] + NADP(+)  (intracellular)

129. MNXR64059_i, EC 1.1.1.100
   H(+) + a cis,cis-delta19,37-3-oxo-C56:2-[acp] + NADPH ⇌ a cis,cis-delta19,37-3-hydroxy-C56:2-[acp] + NADP(+)  (intracellular)
   Genes: MetaCyc_GHPW_229_MONOMER or MetaCyc_GHPW_620_MONOMER or MetaCyc_GHPW_1960_MONOMER

130. MNXR64065_i, EC 1.1.1.100
   H(+) + a cis,cis-delta15,27-3-oxo-C46:2-[acp] + NADPH ⇌ a cis,cis-delta15,27-3-hydroxyC46:2-[acp] + NADP(+)  (intracellular)
   Genes: MetaCyc_GHPW_229_MONOMER or MetaCyc_GHPW_620_MONOMER or MetaCyc_GHPW_1960_MONOMER

131. MNXR64073_i, EC 1.1.1.100
   H(+) + a cis,cis-delta9,27-3-oxo-C46:2-[acp] + NADPH ⇌ a cis,cis-delta9,27-3-hydroxyC46:2-[acp] + NADP(+)  (intracellular)
   Genes: MetaCyc_GHPW_229_MONOMER or MetaCyc_GHPW_620_MONOMER or MetaCyc_GHPW_1960_MONOMER

132. MNXR64052_i, EC 1.1.1.100
   H(+) + a cis-delta7-3-oxo-C26:1-[acp] + NADPH ⇌ a cis-delta7-3-hydroxyC26:1-[acp] + NADP(+)  (intracellular)

133. MNXR23878_i, EC 1.1.1.100
   H(+) + NADPH + a 3-oxo-myristoyl-[acp] ⇌ NADP(+) + an (3R)-3-hydroxymyristoyl-[acp]  (intracellular)

134. MNXR23879_i, EC 4.2.1.59
   H2O + a trans tetradec-2-enoyl-[acp] ⇌ an (3R)-3-hydroxymyristoyl-[acp]  (intracellular)

135. MNXR64011_i, EC 1.1.1.100
   H(+) + a cis,cis-delta13,31-3-oxo-C50:2-[acp] + NADPH ⇌ a cis,cis-delta13,31-3-hydroxy C50:2-[acp] + NADP(+)  (intracellular)
   Genes: MetaCyc_GHPW_229_MONOMER or MetaCyc_GHPW_620_MONOMER or MetaCyc_GHPW_1960_MONOMER

136. MNXR24442_i, EC 1.1.1.100
   NADPH + a 3-oxo-behenoyl-[acp] ⇌ NADP(+) + a (R)-3-hydroxybehenoyl-[acp]  (intracellular)
   Genes: MetaCyc_GHPW_229_MONOMER or MetaCyc_GHPW_620_MONOMER or MetaCyc_GHPW_1960_MONOMER

137. NADPH2:quinone oxidoreductase (MNXR35716_i), EC 1.6.5.5
   a quinone + NADPH ⇌ NADP(+) + semiquinone  (intracellular)
   Genes: MetaCyc_GHPW_1676_MONOMER or MetaCyc_GHPW_653_MONOMER or MetaCyc_GHPW_845_MONOMER or MetaCyc_GHPW_1745_MONOMER
   KEGG R02364

138. MNXR23868_i, EC 1.1.1.100
   H(+) + NADPH + a 3-oxo-octanoyl-[acp] ⇌ a (R)-3-hydroxyoctanoyl-[acp] + NADP(+)  (intracellular)

139. MNXR20007_i, EC 4.2.1.59
   H2O + a trans oct-2-enoyl-[acp] ⇌ a (R)-3-hydroxyoctanoyl-[acp]  (intracellular)

140. MNXR64037_i, EC 1.1.1.100
   H(+) + a cis,cis-delta9,21-3-oxo-C40:2-[acp] + NADPH ⇌ a cis,cis-delta9,21-3-hydroxyC40:2-[acp] + NADP(+)  (intracellular)
   Genes: MetaCyc_GHPW_229_MONOMER or MetaCyc_GHPW_620_MONOMER or MetaCyc_GHPW_1960_MONOMER

141. MNXR64025_i, EC 1.1.1.100
   H(+) + a cis,cis-delta17,35-3-oxo-C54:2-[acp] + NADPH ⇌ a cis,cis-delta17,35-3-hydroxyC54:2-[acp] + NADP(+)  (intracellular)
   Genes: MetaCyc_GHPW_229_MONOMER or MetaCyc_GHPW_620_MONOMER or MetaCyc_GHPW_1960_MONOMER

142. MNXR64058_i, EC 1.1.1.100
   H(+) + a cis,cis-delta5,17-3-oxo-C36:2-[acp] + NADPH ⇌ a cis,cis-delta5,17-3-hydroxyC36:2[acp] + NADP(+)  (intracellular)
   Genes: MetaCyc_GHPW_229_MONOMER or MetaCyc_GHPW_620_MONOMER or MetaCyc_GHPW_1960_MONOMER

143. MNXR64075_i, EC 1.1.1.100
   H(+) + a cis,cis-delta11,23-3-oxo-C42:2-[acp] + NADPH ⇌ a cis,cis-delta11,23-3-hydroxyC42:2-[acp] + NADP(+)  (intracellular)
   Genes: MetaCyc_GHPW_229_MONOMER or MetaCyc_GHPW_620_MONOMER or MetaCyc_GHPW_1960_MONOMER

144. MNXR24132_i, EC 1.3.1.10
   H(+) + a trans-Δ3-cis-Δ5-dodecenoyl-[acp] + NADPH ⇌ a cis-Δ5-dodecenoyl-[acp] + NADP(+)  (intracellular)

145. MNXR37315_i, EC 2.3.1.41
   a 3-oxo-cis-Δ7-tetradecenoyl-[acp] + CO(2) + holo-[acyl-carrier protein] ⇌ a cis-Δ5-dodecenoyl-[acp] + a malonyl-[acp]  (intracellular)
   Genes: MetaCyc_GHPW_616_MONOMER or MetaCyc_GHPW_618_MONOMER or MetaCyc_GHPW_1861_MONOMER or MetaCyc_GHPW_1863_MONOMER or MetaCyc_GHPW_2184_MONOMER

146. MNXR37790_i
   a 3-oxo-petroslinoyl-[acp] + CO(2) + holo-[acyl-carrier protein] ⇌ a Δ4-hexadecenoyl-[acp] + a malonyl-[acp]  (intracellular)

147. MNXR62388_i, EC 2.3.1.180
   a 3-oxo-glutaryl-[acp] methyl ester + CoA + CO(2) ⇌ a malonyl-[acp] + malonyl-CoA methyl ester  (intracellular)

148. MNXR64018_i, EC 2.3.1.41
   a cis-delta19-C38:1-[acp] + a malonyl-[acp] ⇌ a cis-delta21-3-oxo-C40:1-[acp] + CO(2) + holo-[acyl-carrier protein]  (intracellular)
   Genes: MetaCyc_GHPW_616_MONOMER or MetaCyc_GHPW_618_MONOMER or MetaCyc_GHPW_1861_MONOMER or MetaCyc_GHPW_1863_MONOMER or MetaCyc_GHPW_2184_MONOMER

149. MNXR36778_i, EC 2.3.1.179
   a 3-oxo-cis-vaccenoyl-[acp] + CO(2) + holo-[acyl-carrier protein] ⇌ a palmitoleoyl-[acp] + a malonyl-[acp]  (intracellular)

150. MNXR37888_i, EC 3.1.2.14
   H2O + a palmitoleoyl-[acp] ⇌ H(+) + holo-[acyl-carrier protein] + palmitoleate  (intracellular)

151. RXN3O-1803
   a palmitoyl-[acp] + a malonyl-[acp] ⇌ a 3-oxo-stearoyl-[acp] + CO(2) + holo-[acyl-carrier protein]  (intracellular)
   Genes: MetaCyc_GHPW_616_MONOMER or MetaCyc_GHPW_618_MONOMER or MetaCyc_GHPW_1861_MONOMER or MetaCyc_GHPW_1863_MONOMER or MetaCyc_GHPW_2184_MONOMER

152. MNXR63788_i, EC 2.3.1.41
   H(+) + a palmitoyl-[acp] + malonyl-CoA ⇌ a 3-oxo-stearoyl-[acp] + CoA + CO(2)  (intracellular)
   Genes: MetaCyc_GHPW_616_MONOMER or MetaCyc_GHPW_618_MONOMER or MetaCyc_GHPW_1861_MONOMER or MetaCyc_GHPW_1863_MONOMER or MetaCyc_GHPW_2184_MONOMER

153. MNXR23932_i, EC 1.1.1.100
   H(+) + a 3-oxo-stearoyl-[acp] + NADPH ⇌ a (R)-3-hydroxystearoyl-[acp] + NADP(+)  (intracellular)
   Genes: MetaCyc_GHPW_229_MONOMER or MetaCyc_GHPW_620_MONOMER or MetaCyc_GHPW_1960_MONOMER

154. MNXR23933_i, EC 4.2.1.59
   a trans-octadec-2-enoyl-[acp] + H2O ⇌ a (R)-3-hydroxystearoyl-[acp]  (intracellular)

155. MNXR23894_i
   H(+) + a cis-vaccen-2-enoyl-[acp] + NADPH ⇌ a cis-vaccenoyl-[acp] + NADP(+)  (intracellular)

156. MNXR37890_i, EC 3.1.2.14
   H(+) + cis-vaccenate + holo-[acyl-carrier protein] ⇌ a cis-vaccenoyl-[acp] + H2O  (intracellular)